One subsystem of Gut microbiome atlas model msp_0017, a genome-scale metabolic model of Roseburia intestinalis (metagenomic species pangenome msp_0017): 5 reactions.
The model file names no subsystems; reactions are grouped by the subsystem or pathway that their identifiers have in BiGG, VMH, KEGG or MetaCyc, so a group may be only a fragment of its pathway.

1. Chloroacetic acid halidohydrolase, EC 3.8.1.2, 3.8.1.3
   H2O + Chloroacetic acid <=> H+ + Cl- + Glycolate  (cytosol)

2. 1,3,4,6-Tetrachloro-1,4-cyclohexadiene chlorohydrolase, EC 3.8.1.5
   H2O + 1,3,4,6-Tetrachloro-1,4-cyclohexadiene <=> H+ + Cl- + 2,4,5-Trichloro-2,5-cyclohexadiene-1-ol  (cytosol)

3. rxn03671, EC 3.8.1.5
   H2O + 2,4,5-Trichloro-2,5-cyclohexadiene-1-ol <=> H+ + Cl- + 2,5-Dichloro-2,5-cyclohexadiene-1,4-diol  (cytosol)

4. beta-hexachlorocyclohexane halidohydrolase, EC 3.8.1.5
   H2O + beta-BHC <=> H+ + Cl- + beta-2,3,4,5,6-Pentachlorocyclohexanol  (cytosol)

5. beta-2,3,4,5,6-Pentachlorocyclohexanol halidohydrolase, EC 3.8.1.5
   H2O + beta-2,3,4,5,6-Pentachlorocyclohexanol <=> H+ + Cl- + beta-2,3,5,6-Tetrachloro-1,4-cyclohexanediol  (cytosol)

Subsystem: Chlorocyclohexane and chlorobenzene degradation